De Novo Triacylglycerol Biosynthesis TG(14:0/16:1(9Z)/18:2(9Z,12Z)) (SMP0085488, PW086507)

Organism: Caenorhabditis elegans
Category: Metabolic

Description:
A triglyceride (TG, triacylglycerol, TAG, or triacylglyceride) is an ester derived from glycerol and three fatty acids. Triglycerides are the main constituents of body fat in humans and other animals, as well as vegetable fat (Wikipedia). De novo biosynthesis of triglycerides is also known as the phosphatidic acid pathway. All membrane-localized enzymes are coloured dark green in the image. First, dihydroxyacetone phosphate (or glycerone phosphate) from glycolysis is used by the cytoplasmic enzyme glycerol-3-phosphate dehydrogenase [NAD(+)] to synthesize sn-glycerol 3-phosphate. Second, the mitochondrial outer membrane enzyme glycerol-3-phosphate acyltransferase esterifies an acyl-group to the sn-1 position of sn-glycerol 3-phosphate to form 1-acyl-sn-glycerol 3-phosphate (lysophosphatidic acid or LPA). The next three steps are localized to the endoplasmic reticulum membrane. The enzyme 1-acyl-sn-glycerol-3-phosphate acyltransferase converts LPA into phosphatidic acid (1,2-diacyl-sn-glycerol 3-phosphate) by esterifying an acyl-group to the sn-2 position of the glycerol backbone. Next, phosphatidate phosphatase catalyzes the conversion of phosphatidic acid into diacylglycerol. Last, the enzyme diacylglycerol O-acyltransferase synthesizes triacylglycerol from diacylglycerol and a fatty acyl-CoA.

Proteins:
Probable glycerol-3-phosphate dehydrogenase 2 (gpdh-2, P34517); O-acyltransferase (mboa-2, Q9NCE1); LiPIN (Mammalian lipodystrophy associated) homolog (lpin-1, Q9XXT5); Putative 1-acyl-sn-glycerol-3-phosphate acyltransferase acl-1 (acl-1, Q93841); Probable glycerol-3-phosphate acyltransferase, mitochondrial (acl-6, Q22949)

Metabolites:
Coenzyme A; DG(14:0/16:1(9Z)/0:0); Dihydroxyacetone phosphate; Glycerol 3-phosphate; Hydrogen Ion; LPA(14:0/0:0); Linoleoyl-CoA; NAD; NADH; PA(14:0/16:1(9Z)); Palmitoleyl-CoA; Phosphate; TG(14:0/16:1(9Z)/18:2(9Z,12Z)); Tetradecanoyl-CoA; Water

Reactions:
1. NADH + Dihydroxyacetone phosphate + Hydrogen Ion => NAD + Glycerol 3-phosphate; enzyme: Glycerol-3-phosphate dehydrogenase [NAD(+)], cytoplasmic (gpdh-2)
2. Tetradecanoyl-CoA + Glycerol 3-phosphate => Coenzyme A + LPA(14:0/0:0); enzyme: Probable glycerol-3-phosphate acyltransferase, mitochondrial (acl-6)
3. Transport: LPA(14:0/0:0) [Mitochondrial Outer Membrane] => LPA(14:0/0:0) [Endoplasmic Reticulum Membrane]
4. LPA(14:0/0:0) + Palmitoleyl-CoA => Coenzyme A + PA(14:0/16:1(9Z)); enzyme: Putative 1-acyl-sn-glycerol-3-phosphate acyltransferase acl-1 (acl-1)
5. Water + PA(14:0/16:1(9Z)) => DG(14:0/16:1(9Z)/0:0) + Phosphate; enzyme: LiPIN (Mammalian lipodystrophy associated) homolog (lpin-1)
6. Linoleoyl-CoA + DG(14:0/16:1(9Z)/0:0) => TG(14:0/16:1(9Z)/18:2(9Z,12Z)) + Coenzyme A; enzyme: O-acyltransferase (mboa-2)

Linked pathways:
Glycolysis via Dihydroxyacetone phosphate